A KEGG organism pathway
Organism: Salinibacterium sp. dk2585 (Prokaryotes > Bacteria > Actinomycetota > Salinibacterium)
Derived from the reference map by orthology, which does not show that the pathway is active here.

[Reaction sequence 1]
(1) Pyruvate => (S)-2-Acetolactate. (S)-2-Acetolactate + CO2 <=> 2 Pyruvate (R00226, EC 2.2.1.6). Catalysed by acetolactate synthase I/II/III large subunit: FVA74_04420; acetolactate synthase I/III small subunit: ilvN (FVA74_04425).
(2) (S)-2-Acetolactate <=> 3-Hydroxy-3-methyl-2-oxobutanoic acid (R05071, EC 1.1.1.86). Catalysed by ketol-acid reductoisomerase: ilvC (FVA74_04430).
(3) 3-Hydroxy-3-methyl-2-oxobutanoic acid => (R)-2,3-Dihydroxy-3-methylbutanoate. (R)-2,3-Dihydroxy-3-methylbutanoate + NADP+ <=> 3-Hydroxy-3-methyl-2-oxobutanoic acid + NADPH + H+ (R04440, EC 1.1.1.86). Catalysed by ketol-acid reductoisomerase: ilvC.
- Alternative to steps 2-3: (S)-2-Acetolactate => (R)-2,3-Dihydroxy-3-methylbutanoate. (R)-2,3-Dihydroxy-3-methylbutanoate + NADP+ <=> (S)-2-Acetolactate + NADPH + H+ (R04439, EC 1.1.1.86). Catalysed by ketol-acid reductoisomerase: ilvC.
(4) (R)-2,3-Dihydroxy-3-methylbutanoate => 3-Methyl-2-oxobutanoic acid. (R)-2,3-Dihydroxy-3-methylbutanoate <=> 3-Methyl-2-oxobutanoic acid + H2O (R04441, EC 4.2.1.9). Catalysed by dihydroxy-acid dehydratase: ilvD (FVA74_04415).
(5) 3-Methyl-2-oxobutanoic acid <=> L-Valine. L-Valine + 2-Oxoglutarate <=> 3-Methyl-2-oxobutanoic acid + L-Glutamate (R01214, EC 2.6.1.42). Catalysed by branched-chain amino acid aminotransferase: FVA74_04485.
(6) New starting compound: 2-Oxobutanoate => (S)-2-Aceto-2-hydroxybutanoate. Pyruvate + 2-Oxobutanoate <=> (S)-2-Aceto-2-hydroxybutanoate + CO2 (R08648, EC 2.2.1.6). Catalysed by acetolactate synthase I/II/III large subunit: FVA74_04420; acetolactate synthase I/III small subunit: ilvN.
(7) (S)-2-Aceto-2-hydroxybutanoate <=> (R)-3-Hydroxy-3-methyl-2-oxopentanoate (R05069, EC 1.1.1.86). Catalysed by ketol-acid reductoisomerase: ilvC.
(8) (R)-3-Hydroxy-3-methyl-2-oxopentanoate => (R)-2,3-Dihydroxy-3-methylpentanoate. (R)-2,3-Dihydroxy-3-methylpentanoate + NADP+ <=> (R)-3-Hydroxy-3-methyl-2-oxopentanoate + NADPH + H+ (R05068, EC 1.1.1.86). Catalysed by ketol-acid reductoisomerase: ilvC.
(9) (R)-2,3-Dihydroxy-3-methylpentanoate => (S)-3-Methyl-2-oxopentanoic acid. (R)-2,3-Dihydroxy-3-methylpentanoate <=> (S)-3-Methyl-2-oxopentanoic acid + H2O (R05070, EC 4.2.1.9). Catalysed by dihydroxy-acid dehydratase: ilvD.
(10) (S)-3-Methyl-2-oxopentanoic acid <=> L-Isoleucine. L-Isoleucine + 2-Oxoglutarate <=> (S)-3-Methyl-2-oxopentanoic acid + L-Glutamate (R02199, EC 2.6.1.42). Catalysed by branched-chain amino acid aminotransferase: FVA74_04485.

[Reaction sequence 2]
(1) L-Aspartate => 4-Phospho-L-aspartate. ATP + L-Aspartate <=> ADP + 4-Phospho-L-aspartate (R00480, EC 2.7.2.4). Catalysed by aspartate kinase: FVA74_03390.
(2) 4-Phospho-L-aspartate => L-Aspartate 4-semialdehyde. L-Aspartate 4-semialdehyde + Orthophosphate + NADP+ <=> 4-Phospho-L-aspartate + NADPH + H+ (R02291, EC 1.2.1.11). Catalysed by aspartate-semialdehyde dehydrogenase: FVA74_03395.
(3) L-Aspartate 4-semialdehyde => (2S,4S)-4-Hydroxy-2,3,4,5-tetrahydrodipicolinate. L-Aspartate 4-semialdehyde + Pyruvate <=> (2S,4S)-4-Hydroxy-2,3,4,5-tetrahydrodipicolinate + H2O (R10147, EC 4.3.3.7). Catalysed by 4-hydroxy-tetrahydrodipicolinate synthase: FVA74_05115, dapA (FVA74_08805).
(4) (2S,4S)-4-Hydroxy-2,3,4,5-tetrahydrodipicolinate => 2,3,4,5-Tetrahydrodipicolinate. 2,3,4,5-Tetrahydrodipicolinate + NAD+ + H2O <=> (2S,4S)-4-Hydroxy-2,3,4,5-tetrahydrodipicolinate + NADH + H+ (R04198, EC 1.17.1.8). Catalysed by 4-hydroxy-tetrahydrodipicolinate reductase: FVA74_08825. Alternatively: 2,3,4,5-Tetrahydrodipicolinate + NADP+ + H2O <=> (2S,4S)-4-Hydroxy-2,3,4,5-tetrahydrodipicolinate + NADPH + H+ (R04199, EC 1.17.1.8). Catalysed by 4-hydroxy-tetrahydrodipicolinate reductase: FVA74_08825.
(5) 2,3,4,5-Tetrahydrodipicolinate => N-Succinyl-2-L-amino-6-oxoheptanedioate. Succinyl-CoA + 2,3,4,5-Tetrahydrodipicolinate + H2O <=> CoA + N-Succinyl-2-L-amino-6-oxoheptanedioate (R04365, EC 2.3.1.117). Catalysed by 2,3,4,5-tetrahydropyridine-2,6-dicarboxylate N-succinyltransferase: dapD (FVA74_10105).
(6) N-Succinyl-2-L-amino-6-oxoheptanedioate => N-Succinyl-LL-2,6-diaminoheptanedioate. N-Succinyl-LL-2,6-diaminoheptanedioate + 2-Oxoglutarate <=> N-Succinyl-2-L-amino-6-oxoheptanedioate + L-Glutamate (R04475, EC 2.6.1.17). Catalysed by acetylornithine/N-succinyldiaminopimelate aminotransferase: FVA74_08615; N-succinyldiaminopimelate aminotransferase: FVA74_09935.
(7) N-Succinyl-LL-2,6-diaminoheptanedioate => LL-2,6-Diaminoheptanedioate. N-Succinyl-LL-2,6-diaminoheptanedioate + H2O <=> Succinate + LL-2,6-Diaminoheptanedioate (R02734, EC 3.5.1.18). Catalysed by succinyl-diaminopimelate desuccinylase: FVA74_10100.
(8) LL-2,6-Diaminoheptanedioate <=> meso-2,6-Diaminoheptanedioate (R02735, EC 5.1.1.7). Catalysed by diaminopimelate epimerase: FVA74_08745.
(9) meso-2,6-Diaminoheptanedioate => L-Lysine. meso-2,6-Diaminoheptanedioate <=> L-Lysine + CO2 (R00451, EC 4.1.1.20). Catalysed by diaminopimelate decarboxylase: lysA (FVA74_09390).

[Reaction sequence 3]
(1) 5-Phospho-alpha-D-ribose 1-diphosphate => 1-(5-Phospho-D-ribosyl)-ATP. 1-(5-Phospho-D-ribosyl)-ATP + Diphosphate <=> ATP + 5-Phospho-alpha-D-ribose 1-diphosphate (R01071, EC 2.4.2.17). Catalysed by ATP phosphoribosyltransferase: FVA74_06455.
(2) 1-(5-Phospho-D-ribosyl)-ATP => Phosphoribosyl-AMP. 1-(5-Phospho-D-ribosyl)-ATP + H2O <=> Phosphoribosyl-AMP + Diphosphate (R04035, EC 3.6.1.31). Catalysed by phosphoribosyl-ATP pyrophosphohydrolase: FVA74_06460.
(3) Phosphoribosyl-AMP => 5-(5-Phospho-D-ribosylaminoformimino)-1-(5-phosphoribosyl)-imidazole-4-carboxamide. Phosphoribosyl-AMP + H2O <=> 5-(5-Phospho-D-ribosylaminoformimino)-1-(5-phosphoribosyl)-imidazole-4-carboxamide (R04037, EC 3.5.4.19). Catalysed by phosphoribosyl-AMP cyclohydrolase: hisI (FVA74_06445).
(4) 5-(5-Phospho-D-ribosylaminoformimino)-1-(5-phosphoribosyl)-imidazole-4-carboxamide <=> N-(5'-Phospho-D-1'-ribulosylformimino)-5-amino-1-(5''-phospho-D-ribosyl)-4-imidazolecarboxamide (R04640, EC 5.3.1.16). Catalysed by phosphoribosyl isomerase A: priA (FVA74_08695).
(5) N-(5'-Phospho-D-1'-ribulosylformimino)-5-amino-1-(5''-phospho-D-ribosyl)-4-imidazolecarboxamide => D-erythro-1-(Imidazol-4-yl)glycerol 3-phosphate. N-(5'-Phospho-D-1'-ribulosylformimino)-5-amino-1-(5''-phospho-D-ribosyl)-4-imidazolecarboxamide + L-Glutamine <=> D-erythro-1-(Imidazol-4-yl)glycerol 3-phosphate + 1-(5'-Phosphoribosyl)-5-amino-4-imidazolecarboxamide + L-Glutamate (R04558, EC 4.3.2.10). Catalysed by imidazole glycerol-phosphate synthase subunit HisF: hisF (FVA74_06450); imidazole glycerol-phosphate synthase subunit HisH: hisH (FVA74_08700).
(6) D-erythro-1-(Imidazol-4-yl)glycerol 3-phosphate => 3-(Imidazol-4-yl)-2-oxopropyl phosphate. D-erythro-1-(Imidazol-4-yl)glycerol 3-phosphate <=> 3-(Imidazol-4-yl)-2-oxopropyl phosphate + H2O (R03457, EC 4.2.1.19). Catalysed by imidazoleglycerol-phosphate dehydratase: hisB (FVA74_08705).
(7) 3-(Imidazol-4-yl)-2-oxopropyl phosphate => L-Histidinol phosphate. L-Histidinol phosphate + 2-Oxoglutarate <=> 3-(Imidazol-4-yl)-2-oxopropyl phosphate + L-Glutamate (R03243, EC 2.6.1.9). Catalysed by histidinol-phosphate aminotransferase: FVA74_00170, FVA74_08710.
(8) L-Histidinol phosphate => L-Histidinol. L-Histidinol phosphate + H2O <=> L-Histidinol + Orthophosphate (R03013, EC 3.1.3.15). Catalysed by histidinol-phosphatase: hisN (FVA74_09660).
(9) L-Histidinol => L-Histidinal. L-Histidinol + NAD+ <=> L-Histidinal + NADH + H+ (R03012, EC 1.1.1.23). Catalysed by histidinol dehydrogenase: hisD (FVA74_05725).
(10) L-Histidinal => L-Histidine. L-Histidinal + H2O + NAD+ <=> L-Histidine + NADH + H+ (R01163, EC 1.1.1.23). Catalysed by histidinol dehydrogenase: hisD.

[Reaction sequence 4]
(1) Glycerone phosphate <=> D-Glyceraldehyde 3-phosphate. D-Glyceraldehyde 3-phosphate <=> Glycerone phosphate (R01015, EC 5.3.1.1). Catalysed by triosephosphate isomerase (TIM): FVA74_06300.
(2) D-Glyceraldehyde 3-phosphate <=> 3-Phospho-D-glyceroyl phosphate. D-Glyceraldehyde 3-phosphate + Orthophosphate + NAD+ <=> 3-Phospho-D-glyceroyl phosphate + NADH + H+ (R01061, EC 1.2.1.12). Catalysed by glyceraldehyde 3-phosphate dehydrogenase (phosphorylating): FVA74_05520, gap (FVA74_06310).
(3) 3-Phospho-D-glyceroyl phosphate <=> 3-Phospho-D-glycerate. ATP + 3-Phospho-D-glycerate <=> ADP + 3-Phospho-D-glyceroyl phosphate (R01512, EC 2.7.2.3). Catalysed by phosphoglycerate kinase: FVA74_06305.
(4) 3-Phospho-D-glycerate <=> 2-Phospho-D-glycerate. 2-Phospho-D-glycerate <=> 3-Phospho-D-glycerate (R01518, EC 5.4.2.11). Catalysed by 2,3-bisphosphoglycerate-dependent phosphoglycerate mutase: FVA74_11980.
(5) 2-Phospho-D-glycerate <=> Phosphoenolpyruvate. 2-Phospho-D-glycerate <=> Phosphoenolpyruvate + H2O (R00658, EC 4.2.1.11). Catalysed by enolase 1/2/3: FVA74_10495.
(6) Phosphoenolpyruvate => Pyruvate. ATP + Pyruvate <=> ADP + Phosphoenolpyruvate (R00200, EC 2.7.1.40). Catalysed by pyruvate kinase: pyk (FVA74_06395).

[Reaction sequence 5]
(1) L-Aspartate => 4-Phospho-L-aspartate. Reaction R00480 (FVA74_03390), as in step 1 of reaction sequence 2.
(2) 4-Phospho-L-aspartate => L-Aspartate 4-semialdehyde. Reaction R02291 (FVA74_03395), as in step 2 of reaction sequence 2.
(3) L-Aspartate 4-semialdehyde => L-Homoserine. L-Homoserine + NAD+ <=> L-Aspartate 4-semialdehyde + NADH + H+ (R01773, EC 1.1.1.3). Catalysed by homoserine dehydrogenase: FVA74_09385. Alternatively: L-Homoserine + NADP+ <=> L-Aspartate 4-semialdehyde + NADPH + H+ (R01775, EC 1.1.1.3). Catalysed by homoserine dehydrogenase: FVA74_09385.
(4) L-Homoserine => O-Phospho-L-homoserine. ATP + L-Homoserine <=> ADP + O-Phospho-L-homoserine (R01771, EC 2.7.1.39). Catalysed by homoserine kinase: FVA74_09375.
(5) O-Phospho-L-homoserine => L-Threonine. O-Phospho-L-homoserine + H2O <=> L-Threonine + Orthophosphate (R01466, EC 4.2.3.1). Catalysed by threonine synthase: FVA74_09380.

[Reaction sequence 6]
(1) L-Glutamate => N-Acetyl-L-glutamate. Acetyl-CoA + L-Glutamate <=> CoA + N-Acetyl-L-glutamate (R00259, EC 2.3.1.1). Catalysed by amino-acid N-acetyltransferase: FVA74_02430; glutamate N-acetyltransferase / amino-acid N-acetyltransferase: argJ (FVA74_08625).
(2) N-Acetyl-L-glutamate => N-Acetyl-L-glutamate 5-phosphate. ATP + N-Acetyl-L-glutamate <=> ADP + N-Acetyl-L-glutamate 5-phosphate (R02649, EC 2.7.2.8). Catalysed by acetylglutamate kinase: argB (FVA74_08620).
(3) N-Acetyl-L-glutamate 5-phosphate => N-Acetyl-L-glutamate 5-semialdehyde. N-Acetyl-L-glutamate 5-semialdehyde + Orthophosphate + NADP+ <=> N-Acetyl-L-glutamate 5-phosphate + NADPH + H+ (R03443, EC 1.2.1.38). Catalysed by N-acetyl-gamma-glutamyl-phosphate reductase: FVA74_08630.
(4) N-Acetyl-L-glutamate 5-semialdehyde => N-Acetylornithine. N-Acetylornithine + 2-Oxoglutarate <=> N-Acetyl-L-glutamate 5-semialdehyde + L-Glutamate (R02283, EC 2.6.1.11). Catalysed by acetylornithine/N-succinyldiaminopimelate aminotransferase: FVA74_08615.
(5) N-Acetylornithine => L-Ornithine. N-Acetylornithine + L-Glutamate <=> L-Ornithine + N-Acetyl-L-glutamate (R02282, EC 2.3.1.35). Catalysed by glutamate N-acetyltransferase / amino-acid N-acetyltransferase: argJ.

[Reaction sequence 7]
(1) D-Fructose 6-phosphate + D-Glyceraldehyde 3-phosphate <=> D-Erythrose 4-phosphate + D-Xylulose 5-phosphate (R01067, EC 2.2.1.1). Catalysed by transketolase: FVA74_06260.
(2) D-Erythrose 4-phosphate + D-Fructose 6-phosphate <=> Sedoheptulose 7-phosphate + D-Glyceraldehyde 3-phosphate. Sedoheptulose 7-phosphate + D-Glyceraldehyde 3-phosphate <=> D-Erythrose 4-phosphate + D-Fructose 6-phosphate (R08575, EC 2.2.1.2). Catalysed by transaldolase: tal (FVA74_06265).
(3) Sedoheptulose 7-phosphate + D-Glyceraldehyde 3-phosphate <=> D-Ribose 5-phosphate + D-Xylulose 5-phosphate (R01641, EC 2.2.1.1). Catalysed by transketolase: FVA74_06260.
(4) D-Xylulose 5-phosphate <=> D-Ribulose 5-phosphate. D-Ribulose 5-phosphate <=> D-Xylulose 5-phosphate (R01529, EC 5.1.3.1). Catalysed by ribulose-phosphate 3-epimerase: rpe (FVA74_06470).
(5) D-Ribulose 5-phosphate <=> D-Ribose 5-phosphate. D-Ribose 5-phosphate <=> D-Ribulose 5-phosphate (R01056, EC 5.3.1.6). Catalysed by ribose 5-phosphate isomerase B: FVA74_07735.

[Reaction sequence 8]
(1) 3-Phospho-D-glycerate <=> 3-Phosphonooxypyruvate. 3-Phospho-D-glycerate + NAD+ <=> 3-Phosphonooxypyruvate + NADH + H+ (R01513, EC 1.1.1.95). Catalysed by D-3-phosphoglycerate dehydrogenase / 2-oxoglutarate reductase: FVA74_04450.
(2) 3-Phosphonooxypyruvate <=> O-Phospho-L-serine. O-Phospho-L-serine + 2-Oxoglutarate <=> 3-Phosphonooxypyruvate + L-Glutamate (R04173, EC 2.6.1.52). Catalysed by phosphoserine aminotransferase: FVA74_11800.
(3) O-Phospho-L-serine => L-Serine. O-Phospho-L-serine + H2O <=> L-Serine + Orthophosphate (R00582, EC 3.1.3.3). Catalysed by phosphoserine phosphatase: serB (FVA74_06190).

[Reaction sequence 9]
(1) Oxaloacetate + Acetyl-CoA => Citrate. Citrate + CoA <=> Acetyl-CoA + H2O + Oxaloacetate (R00351, EC 2.3.3.1, 2.3.3.5). Catalysed by citrate synthase: FVA74_10110; 2-methylcitrate synthase: FVA74_10715.
(2) Citrate => Isocitrate. Citrate <=> cis-Aconitate + H2O (R01325, EC 4.2.1.3). Catalysed by aconitate hydratase A / 2-methylisocitrate dehydratase: FVA74_06780. Then: Isocitrate <=> cis-Aconitate + H2O (R01900, EC 4.2.1.3). Catalysed by aconitate hydratase A / 2-methylisocitrate dehydratase: FVA74_06780. Alternatively: Citrate <=> Isocitrate (R01324, EC 4.2.1.3). Catalysed by aconitate hydratase A / 2-methylisocitrate dehydratase: FVA74_06780.
(3) Isocitrate => 2-Oxoglutarate. Isocitrate + NADP+ <=> Oxalosuccinate + NADPH + H+ (R01899, EC 1.1.1.42). Catalysed by isocitrate dehydrogenase: FVA74_12185. Then: Oxalosuccinate <=> 2-Oxoglutarate + CO2 (R00268, EC 1.1.1.42). Catalysed by isocitrate dehydrogenase: FVA74_12185. Alternatively: Isocitrate + NADP+ <=> 2-Oxoglutarate + CO2 + NADPH + H+ (R00267, EC 1.1.1.42). Catalysed by isocitrate dehydrogenase: FVA74_12185.

[Reaction sequence 10]
(1) L-Glutamate => L-Glutamyl 5-phosphate. ATP + L-Glutamate <=> ADP + L-Glutamyl 5-phosphate (R00239, EC 2.7.2.11). Catalysed by glutamate 5-kinase: proB (FVA74_07520).
(2) L-Glutamyl 5-phosphate => L-Glutamate 5-semialdehyde. L-Glutamate 5-semialdehyde + Orthophosphate + NADP+ <=> L-Glutamyl 5-phosphate + NADPH + H+ (R03313, EC 1.2.1.41). Catalysed by glutamate-5-semialdehyde dehydrogenase: FVA74_07515.
(3) L-Glutamate 5-semialdehyde => (S)-1-Pyrroline-5-carboxylate. L-Glutamate 5-semialdehyde <=> (S)-1-Pyrroline-5-carboxylate + H2O (R03314). Non-enzymatic.
(4) (S)-1-Pyrroline-5-carboxylate => L-Proline. L-Proline + NADP+ <=> (S)-1-Pyrroline-5-carboxylate + NADPH + H+ (R01251, EC 1.5.1.2). Catalysed by pyrroline-5-carboxylate reductase: FVA74_12900.

[Reaction sequence 11]
(1) Carbamoyl phosphate + L-Ornithine => L-Citrulline. Carbamoyl phosphate + L-Ornithine <=> Orthophosphate + L-Citrulline (R01398, EC 2.1.3.3). Catalysed by ornithine carbamoyltransferase: argF (FVA74_08610).
(2) L-Citrulline + L-Aspartate => N-(L-Arginino)succinate. ATP + L-Citrulline + L-Aspartate <=> AMP + Diphosphate + N-(L-Arginino)succinate (R01954, EC 6.3.4.5). Catalysed by argininosuccinate synthase: argG (FVA74_01210).
(3) N-(L-Arginino)succinate => L-Arginine + Fumarate. N-(L-Arginino)succinate <=> Fumarate + L-Arginine (R01086, EC 4.3.2.1). Catalysed by argininosuccinate lyase: argH (FVA74_08605).

[Reaction sequence 12]
(1) L-Serine => O-Acetyl-L-serine. L-Serine + Acetyl-CoA <=> O-Acetyl-L-serine + CoA (R00586, EC 2.3.1.30). Catalysed by serine O-acetyltransferase: cysE (FVA74_02005).
(2) O-Acetyl-L-serine + Hydrogen sulfide => L-Cysteine. O-Acetyl-L-serine + Hydrogen sulfide <=> L-Cysteine + Acetate (R00897, EC 2.5.1.47). Catalysed by cysteine synthase: cysK (FVA74_02000).

[Reaction sequence 13 (genes listed for only part of it)]
(1) L-Aspartate => 4-Phospho-L-aspartate. Reaction R00480 (FVA74_03390), as in step 1 of reaction sequence 2.
(2) 4-Phospho-L-aspartate => L-Aspartate 4-semialdehyde. Reaction R02291 (FVA74_03395), as in step 2 of reaction sequence 2.
(3) L-Aspartate 4-semialdehyde => L-Homoserine. Reaction R01773 (FVA74_09385), as in step 3 of reaction sequence 5. Alternatively: Reaction R01775 (FVA74_09385), as in step 3 of reaction sequence 5.
(4) L-Homoserine => O-Succinyl-L-homoserine. Succinyl-CoA + L-Homoserine <=> CoA + O-Succinyl-L-homoserine (R01777, EC 2.3.1.46). Catalysed by homoserine O-acetyltransferase/O-succinyltransferase: FVA74_09580.
(5) O-Succinyl-L-homoserine => L-Cystathionine. O-Succinyl-L-homoserine + L-Cysteine <=> L-Cystathionine + Succinate (R03260, EC 2.5.1.48). Catalysed by cystathionine gamma-synthase: FVA74_03180.
(6) From the product of step 3: L-Homoserine => O-Phospho-L-homoserine. Reaction R01771 (FVA74_09375), as in step 4 of reaction sequence 5.
(7) O-Phospho-L-homoserine => L-Cystathionine. Reaction R13363. No gene is listed for this step.
(8) L-Cystathionine => L-Homocysteine. L-Cystathionine + H2O <=> L-Homocysteine + Ammonia + Pyruvate (R01286, EC 4.4.1.13). Catalysed by cysteine-S-conjugate beta-lyase: FVA74_07590.
(9) L-Homocysteine => L-Methionine. Reaction R00946 or R04405. No gene is listed for this step.

[Reaction sequence 14 (genes listed for only part of it)]
(1) Phosphoenolpyruvate + D-Erythrose 4-phosphate => 2-Dehydro-3-deoxy-D-arabino-heptonate 7-phosphate. Phosphoenolpyruvate + D-Erythrose 4-phosphate + H2O <=> 2-Dehydro-3-deoxy-D-arabino-heptonate 7-phosphate + Orthophosphate (R01826, EC 2.5.1.54). Catalysed by 3-deoxy-7-phosphoheptulonate synthase: FVA74_05595.
(2) 2-Dehydro-3-deoxy-D-arabino-heptonate 7-phosphate => 3-Dehydroquinate. 2-Dehydro-3-deoxy-D-arabino-heptonate 7-phosphate <=> 3-Dehydroquinate + Orthophosphate (R03083, EC 4.2.3.4). Catalysed by 3-dehydroquinate synthase: FVA74_06570.
(3) 3-Dehydroquinate => 3-Dehydroshikimate. 3-Dehydroquinate <=> 3-Dehydroshikimate + H2O (R03084, EC 4.2.1.10). Catalysed by 3-dehydroquinate dehydratase II: aroQ (FVA74_13335).
(4) 3-Dehydroshikimate => Shikimate. Reaction R02413. No gene is listed for this step.
(5) Shikimate => Shikimate 3-phosphate. ATP + Shikimate <=> ADP + Shikimate 3-phosphate (R02412, EC 2.7.1.71). Catalysed by shikimate kinase: FVA74_06575.
(6) Shikimate 3-phosphate => 5-O-(1-Carboxyvinyl)-3-phosphoshikimate. Phosphoenolpyruvate + Shikimate 3-phosphate <=> Orthophosphate + 5-O-(1-Carboxyvinyl)-3-phosphoshikimate (R03460, EC 2.5.1.19). Catalysed by 3-phosphoshikimate 1-carboxyvinyltransferase: aroA (FVA74_09650).
(7) 5-O-(1-Carboxyvinyl)-3-phosphoshikimate => Chorismate. 5-O-(1-Carboxyvinyl)-3-phosphoshikimate <=> Chorismate + Orthophosphate (R01714, EC 4.2.3.5). Catalysed by chorismate synthase: aroC (FVA74_06580).

[Reaction sequence 15]
(1) Chorismate => Anthranilate. Chorismate + Ammonia <=> Anthranilate + Pyruvate + H2O (R00985, EC 4.1.3.27). Catalysed by anthranilate synthase component I: FVA74_06440. Alternatively: Chorismate + L-Glutamine <=> Anthranilate + Pyruvate + L-Glutamate (R00986, EC 4.1.3.27). Catalysed by anthranilate synthase component I: FVA74_06440.
(2) Anthranilate => N-(5-Phospho-D-ribosyl)anthranilate. N-(5-Phospho-D-ribosyl)anthranilate + Diphosphate <=> Anthranilate + 5-Phospho-alpha-D-ribose 1-diphosphate (R01073, EC 2.4.2.18). Catalysed by anthranilate phosphoribosyltransferase: trpD (FVA74_05795).
(3) N-(5-Phospho-D-ribosyl)anthranilate <=> 1-(2-Carboxyphenylamino)-1-deoxy-D-ribulose 5-phosphate (R03509, EC 5.3.1.24). Catalysed by phosphoribosylanthranilate isomerase: FVA74_12125; phosphoribosyl isomerase A: priA.
(4) 1-(2-Carboxyphenylamino)-1-deoxy-D-ribulose 5-phosphate => Indoleglycerol phosphate. 1-(2-Carboxyphenylamino)-1-deoxy-D-ribulose 5-phosphate <=> Indoleglycerol phosphate + CO2 + H2O (R03508, EC 4.1.1.48). Catalysed by indole-3-glycerol phosphate synthase: trpC (FVA74_06425).
(5) Indoleglycerol phosphate => L-Tryptophan. L-Serine + Indoleglycerol phosphate <=> L-Tryptophan + D-Glyceraldehyde 3-phosphate + H2O (R02722, EC 4.2.1.20). Catalysed by tryptophan synthase alpha chain: FVA74_06415; tryptophan synthase beta chain: trpB (FVA74_06420).

[Reaction sequence 16]
(1) Chorismate <=> Prephenate (R01715, EC 5.4.99.5). Catalysed by chorismate mutase: FVA74_01680.
(2) Prephenate => Phenylpyruvate. Prephenate <=> Phenylpyruvate + H2O + CO2 (R01373, EC 4.2.1.51). Catalysed by prephenate dehydratase: pheA (FVA74_13100).
(3) Phenylpyruvate => L-Phenylalanine. L-Phenylalanine + 2-Oxoglutarate <=> Phenylpyruvate + L-Glutamate (R00694, EC 2.6.1.1, 2.6.1.9). Catalysed by aspartate aminotransferase: FVA74_03060; histidinol-phosphate aminotransferase: FVA74_00170, FVA74_08710.

[Reaction sequence 17]
(1) Chorismate => Prephenate. Reaction R01715 (FVA74_01680), as in step 1 of reaction sequence 16.
(2) Prephenate => 3-(4-Hydroxyphenyl)pyruvate. Prephenate + NAD+ <=> 3-(4-Hydroxyphenyl)pyruvate + CO2 + NADH + H+ (R01728, EC 1.3.1.12). Catalysed by prephenate dehydrogenase: FVA74_04915.
(3) 3-(4-Hydroxyphenyl)pyruvate => L-Tyrosine. L-Tyrosine + 2-Oxoglutarate <=> 3-(4-Hydroxyphenyl)pyruvate + L-Glutamate (R00734, EC 2.6.1.1, 2.6.1.9). Catalysed by aspartate aminotransferase: FVA74_03060; histidinol-phosphate aminotransferase: FVA74_00170, FVA74_08710.

[Reaction sequence 18 (genes listed for only part of it)]
(1) Pyruvate => (R)-2-Methylmalate. Reaction R07399. No gene is listed for this step.
(2) (R)-2-Methylmalate => 2-Methylmaleate. (R)-2-Methylmalate <=> 2-Methylmaleate + H2O (R03896, EC 4.2.1.35). Catalysed by 3-isopropylmalate/(R)-2-methylmalate dehydratase large subunit: leuC (FVA74_01710); 3-isopropylmalate/(R)-2-methylmalate dehydratase small subunit: leuD (FVA74_01715), leuD (FVA74_04630).
(3) 2-Methylmaleate => D-erythro-3-Methylmalate. 2-Methylmaleate + H2O <=> D-erythro-3-Methylmalate (R03898, EC 4.2.1.35). Catalysed by 3-isopropylmalate/(R)-2-methylmalate dehydratase large subunit: leuC; 3-isopropylmalate/(R)-2-methylmalate dehydratase small subunit: leuD.
(4) D-erythro-3-Methylmalate => 2-Oxobutanoate. 2-Oxobutanoate + CO2 + NADH + H+ <=> D-erythro-3-Methylmalate + NAD+ (R00994, EC 1.1.1.85). Catalysed by 3-isopropylmalate dehydrogenase: FVA74_04480.

[Reaction sequence 19 (genes listed for only part of it)]
(1) D-Ribulose 5-phosphate + Formaldehyde <=> D-arabino-Hex-3-ulose 6-phosphate. Reaction R05338. No gene is listed for this step.
(2) D-arabino-Hex-3-ulose 6-phosphate <=> D-Fructose 6-phosphate. Reaction R05339. No gene is listed for this step.
(3) D-Fructose 6-phosphate <=> D-Fructose 1,6-bisphosphate. ATP + D-Fructose 6-phosphate <=> ADP + D-Fructose 1,6-bisphosphate (R00756, EC 2.7.1.11). Catalysed by ATP-dependent phosphofructokinase / diphosphate-dependent phosphofructokinase: FVA74_13245.
(4) D-Fructose 1,6-bisphosphate <=> D-Glyceraldehyde 3-phosphate. D-Fructose 1,6-bisphosphate <=> Glycerone phosphate + D-Glyceraldehyde 3-phosphate (R01068, EC 4.1.2.13). Catalysed by fructose-bisphosphate aldolase, class II: fbaA (FVA74_10315).

[Further reactions]
- L-Threonine => 2-Oxobutanoate. L-Threonine <=> 2-Oxobutanoate + Ammonia (R00996, EC 4.3.1.19). Catalysed by threonine dehydratase: FVA74_10410.
- L-Methionine => S-Adenosyl-L-methionine. Orthophosphate + Diphosphate + S-Adenosyl-L-methionine <=> ATP + L-Methionine + H2O (R00177, EC 2.5.1.6). Catalysed by S-adenosylmethionine synthetase: FVA74_06490.
- L-Arginine => L-Ornithine + Urea. L-Arginine + H2O <=> L-Ornithine + Urea (R00551, EC 3.5.3.1). Catalysed by arginase: FVA74_09495.
- L-Arogenate => L-Phenylalanine. L-Arogenate <=> L-Phenylalanine + H2O + CO2 (R00691, EC 4.2.1.51). Catalysed by prephenate dehydratase: pheA.
- L-Serine + L-Homocysteine => L-Cystathionine. L-Serine + L-Homocysteine <=> L-Cystathionine + H2O (R01290, EC 4.2.1.22). Catalysed by cystathionine beta-synthase: FVA74_03175.
- D-Ribose 5-phosphate => 5-Phospho-alpha-D-ribose 1-diphosphate. ATP + D-Ribose 5-phosphate <=> AMP + 5-Phospho-alpha-D-ribose 1-diphosphate (R01049, EC 2.7.6.1). Catalysed by ribose-phosphate pyrophosphokinase: FVA74_10570.
- L-Aspartate 4-semialdehyde => L-2,4-Diaminobutanoate. L-Glutamate + L-Aspartate 4-semialdehyde <=> 2-Oxoglutarate + L-2,4-Diaminobutanoate (R06977, EC 2.6.1.76). Catalysed by diaminobutyrate-2-oxoglutarate transaminase: ectB (FVA74_05335).
- Pyruvate => Oxaloacetate. ATP + Pyruvate + HCO3- <=> ADP + Orthophosphate + Oxaloacetate (R00344, EC 6.4.1.1). Catalysed by pyruvate carboxylase: FVA74_05565.
- 3-Methyl-2-oxobutanoic acid => alpha-Isopropylmalate. alpha-Isopropylmalate + CoA <=> Acetyl-CoA + 3-Methyl-2-oxobutanoic acid + H2O (R01213, EC 2.3.3.13). Catalysed by 2-isopropylmalate synthase: leuA (FVA74_07225).
- alpha-Isopropylmalate => (2R,3S)-3-Isopropylmalate. (2R,3S)-3-Isopropylmalate <=> alpha-Isopropylmalate (R10170, EC 4.2.1.33). Catalysed by 3-isopropylmalate/(R)-2-methylmalate dehydratase large subunit: leuC; 3-isopropylmalate/(R)-2-methylmalate dehydratase small subunit: leuD.
- (2R,3S)-3-Isopropylmalate => 4-Methyl-2-oxopentanoate. (2R,3S)-3-Isopropylmalate + NAD+ <=> 4-Methyl-2-oxopentanoate + CO2 + NADH + H+ (R10052, EC 1.1.1.85). Catalysed by 3-isopropylmalate dehydrogenase: FVA74_04480.
- L-Aspartate <=> Oxaloacetate. L-Aspartate + 2-Oxoglutarate <=> Oxaloacetate + L-Glutamate (R00355, EC 2.6.1.1). Catalysed by aspartate aminotransferase: FVA74_03060.
- L-Glutamate => L-Glutamine. ATP + L-Glutamate + Ammonia <=> ADP + Orthophosphate + L-Glutamine (R00253, EC 6.3.1.2). Catalysed by glutamine synthetase: glnA (FVA74_06900), glnA (FVA74_06910).
- L-Glutamine => L-Glutamate. 2 L-Glutamate + NADP+ <=> L-Glutamine + 2-Oxoglutarate + NADPH + H+ (R00114, EC 1.4.1.13). Catalysed by glutamate synthase (NADPH) large chain: gltB (FVA74_06405); glutamate synthase (NADPH) small chain: FVA74_06400.
- L-Threonine <=> Glycine. L-Threonine <=> Glycine + Acetaldehyde (R00751, EC 4.1.2.48). Catalysed by threonine aldolase: FVA74_00945.
- Glycine <=> L-Serine. 5,10-Methylenetetrahydrofolate + Glycine + H2O <=> Tetrahydrofolate + L-Serine (R00945, EC 2.1.2.1). Catalysed by glycine hydroxymethyltransferase: FVA74_12220.
- L-Serine => Pyruvate. L-Serine <=> Pyruvate + Ammonia (R00220, EC 4.3.1.19). Catalysed by threonine dehydratase: FVA74_10410.
- (S)-1-Pyrroline-5-carboxylate => L-Proline. L-Proline + NAD+ <=> (S)-1-Pyrroline-5-carboxylate + NADH + H+ (R01248, EC 1.5.1.2). Catalysed by pyrroline-5-carboxylate reductase: FVA74_12900.
- O-Phospho-L-serine => L-Cysteine. O-Phospho-L-serine + Hydrogen sulfide <=> L-Cysteine + Orthophosphate (R07274, EC 2.5.1.47). Catalysed by cysteine synthase: cysK.
- L-Histidinol => L-Histidine. L-Histidinol + 2 NAD+ + H2O <=> L-Histidine + 2 NADH + 2 H+ (R01158, EC 1.1.1.23). Catalysed by histidinol dehydrogenase: hisD.
- L-Leucine <=> 4-Methyl-2-oxopentanoate. L-Leucine + 2-Oxoglutarate <=> 4-Methyl-2-oxopentanoate + L-Glutamate (R01090, EC 2.6.1.42). Catalysed by branched-chain amino acid aminotransferase: FVA74_04485.

Name of this pathway: Biosynthesis of amino acids - Salinibacterium sp. dk2585
KEGG pathway sald01230
Class: Pathway map

[Modules complete in this genome]
- Valine/isoleucine biosynthesis, pyruvate => valine / 2-oxobutanoate => isoleucine (M00019)
- Serine biosynthesis, glycerate-3P => serine (M00020)
- Cysteine biosynthesis, serine => cysteine (M00021)
- Histidine biosynthesis, PRPP => histidine (M00026)
- Ornithine biosynthesis, glutamate => ornithine (M00028)
- Ectoine biosynthesis, aspartate => ectoine (M00033)
- Citrate cycle, first carbon oxidation, oxaloacetate => 2-oxoglutarate (M00010)
- Glycolysis, core module involving three-carbon compounds (M00002)
- PRPP biosynthesis, ribose-5P => PRPP (M00005)
- Pentose phosphate pathway, non-oxidative phase, fructose-6P => ribose-5P (M00007)
- Proline biosynthesis, glutamate => proline (M00015)
- Lysine biosynthesis, succinyl-DAP pathway, aspartate => lysine (M00016)
- Threonine biosynthesis, aspartate => homoserine => threonine (M00018)
- Isoleucine biosynthesis, threonine => 2-oxobutanoate => isoleucine (M00570)
- Leucine biosynthesis, 2-oxoisovalerate => 2-oxoisocaproate (M00432)
- Arginine biosynthesis, ornithine => arginine (M00844)
